Lactobacillus paracasei subsp. paracasei Lpp7 (Tjmoutinho/Lactobacillus), a genome-scale metabolic model of Lacticaseibacillus paracasei subsp. paracasei Lpp7: subsystems with one or two reactions
The model file names no subsystems; reactions are grouped by the subsystem or pathway that their identifiers have in BiGG, VMH, KEGG or MetaCyc, so a group may be only a fragment of its pathway.

Biosynthesis of siderophore group nonribosomal peptides
1. Isochorismate pyruvate-hydrolase (rxn02177_c), EC 3.3.2.1
   H2O + Isochorismate => Pyruvate + 2,3-Dihydroxy-2,3-dihydrobenzoate  (cytosol)
   Genes: 1256200_._3_._peg_._1933

Limonene and pinene degradation
1. trans-2-Methyl-5-isopropylhexa-2,5-dienal dehydrogenase (rxn04271_c), EC 1.2.1.-
   H2O + NAD + trans-2-Methyl-5-isopropylhexa-2,5-dienal <=> NADH + 2 H+ + trans-2-Methyl-5-isopropylhexa-2,5-dienoic acid  (cytosol)
   Genes: 1256200_._3_._peg_._132 or 1256200_._3_._peg_._133
2. cis-2-Methyl-5-isopropylhexa-2,5-dienal dehydrogenase (rxn04270_c), EC 1.2.1.-
   H2O + NAD + cis-2-Methyl-5-isopropylhexa-2,5-dienal <=> NADH + 2 H+ + cis-2-Methyl-5-isopropylhexa-2,5-dienoic acid  (cytosol)
   Genes: 1256200_._3_._peg_._132 or 1256200_._3_._peg_._133

S-adenosyl-L-methionine cycle I
1. S-ribosylhomocysteine lyase (rxn05958_c), EC 4.4.1.21
   S-Ribosylhomocysteine => Homocysteine + 4-5-dihydroxy-2-3-pentanedione  (cytosol)
   Genes: 1256200_._3_._peg_._370

superpathway of purines degradation in plants
1. Guanosine aminohydrolase (rxn01547_c), EC 3.5.4.15
   H2O + H+ + Guanosine <=> NH3 + Xanthosine  (cytosol)
   Genes: 1256200_._3_._peg_._643

glycerol-3-phosphate to cytochrome bo oxidase electron transfer
1. sn-glycerol 3-phosphate:ubiquinone-8 oxidoreductase (rxn08556_c), EC 1.1.5.3, 1.1.99.5
   Glycerol-3-phosphate + Ubiquinone-8 => Glycerone-phosphate + Ubiquinol-8  (cytosol)
   Genes: 1256200_._3_._peg_._1786 or 1256200_._3_._peg_._1787
2. anaerobic glycerol-3-phosphate dehydrogenase (rxn08558_c), EC 1.1.5.3, 1.1.99.5
   Glycerol-3-phosphate + 2-Demethylmenaquinone 8 <=> Glycerone-phosphate + 2-Demethylmenaquinol 8  (cytosol)
   Genes: 1256200_._3_._peg_._1786 or 1256200_._3_._peg_._1787

superpathway of (Kdo)2-lipid A biosynthesis
1. D-arabinose-5-phosphate aldose-ketose-isomerase (rxn01117_c), EC 5.3.1.13
   D-Arabinose5-phosphate <=> D-Ribulose5-phosphate  (cytosol)
   Genes: 1256200_._3_._peg_._714

(aminomethyl)phosphonate degradation
1. diphosphate phosphohydrolase (rxn00001_c), EC 3.6.1.1
   H2O + PPi => 2 Phosphate + H+  (cytosol)
   Genes: 1256200_._3_._peg_._1325

Phosphonate and phosphinate metabolism
1. CTP:ethanolamine-phosphate cytidylyltransferase (rxn02961_c), EC 2.7.7.14
   CTP + Ciliatine <=> PPi + H+ + CMPciliatine  (cytosol)
   Genes: 1256200_._3_._peg_._31

Ascorbate and aldarate metabolism
1. galactarate hydro-lyase (5-dehydro-4-deoxy-D-glucarate-forming) (rxn03887_c), EC 4.2.1.42
   D-Mucic acid => H2O + 5-Dehydro-4-deoxy-D-glucarate  (cytosol)
   Genes: 1256200_._3_._peg_._2576
2. rxn07493 (rxn07493_c), EC 2.7.7.-, 2.7.7.69
   Phosphate + H+ + GDP-L-galactose <=> GDP + L-Galactose 1-phosphate  (cytosol)
   Genes: 1256200_._3_._peg_._1168

Taurine and hypotaurine metabolism
1. ATP:acetate phosphotransferase (rxn00225_c), EC 2.7.2.1, 2.7.2.15
   ATP + Acetate <=> ADP + Acetylphosphate  (cytosol)
   Genes: 1256200_._3_._peg_._2100 or 1256200_._3_._peg_._2120
2. acetyl-CoA:phosphate acetyltransferase (rxn00173_c), EC 2.3.1.8
   Phosphate + Acetyl-CoA <=> CoA + Acetylphosphate  (cytosol)
   Genes: 1256200_._3_._peg_._1124

2-deoxy-D-glucose 6-phosphate degradation
1. 2-deoxy-D-gluconate 3-dehydrogenase (rxn02842_c), EC 1.1.1.125
   NAD + 2-Deoxy-D-gluconate <=> NADH + H+ + 3-Dehydro-2-deoxy-D-gluconate  (cytosol)
   Genes: 1256200_._3_._peg_._715

pyruvate fermentation to opines
1. N-(D-1-carboxyethyl)-beta-alanine:NAD+ oxidoreductase (beta-alanine-forming) (rxn00655_c), EC 1.5.1.26
   H2O + NAD + beta-Alanopine <=> NADH + Pyruvate + H+ + beta-Alanine  (cytosol)
   Genes: 1256200_._3_._peg_._1172

Phenylalanine metabolism
1. acetaldehyde:NAD+ oxidoreductase (CoA-acetylating) (rxn00171_c), EC 1.2.1.10
   NAD + CoA + Acetaldehyde <=> NADH + Acetyl-CoA + H+  (cytosol)
   Genes: 1256200_._3_._peg_._1955
2. L-Phenylalanine:2-oxoglutarate aminotransferase (rxn00493_c), EC 2.6.1.1, 2.6.1.5, 2.6.1.57
   2-Oxoglutarate + L-Phenylalanine <=> L-Glutamate + Phenylpyruvate  (cytosol)
   Genes: (1256200_._3_._peg_._1917 or 1256200_._3_._peg_._492) or (1256200_._3_._peg_._1975 or 1256200_._3_._peg_._641)

Fatty Acid Degradation
1. Acetyl-CoA:acetyl-CoA C-acetyltransferase (rxn00178_c), EC 2.3.1.9
   2 Acetyl-CoA <=> CoA + Acetoacetyl-CoA  (cytosol)
   Genes: 1256200_._3_._peg_._2404 or 1256200_._3_._peg_._2404
2. primary_alcohol:NAD+ oxidoreductase (rxn05871_c), EC 1.1.1.1, 1.1.1.71
   NAD + 1-Alcohol <=> NADH + H+ + RCHO  (cytosol)
   Genes: 1256200_._3_._peg_._1955 or 1256200_._3_._peg_._2061

fructan biosynthesis
1. sucrose:sucrose 1'-beta-D-fructosyltransferase (rxn00012_c), EC 2.4.1.99
   2 Sucrose <=> D-Glucose + 1F-beta-D-Fructosylsucrose  (cytosol)
   Genes: 1256200_._3_._peg_._1456 or 1256200_._3_._peg_._256

glycerol degradation I
1. glycerol transport in/out via diffusion reversible (rxn05581_c)
   Glycerol [cytosol] <=> Glycerol [extracellular]
   Genes: 1256200_._3_._peg_._1297 or 1256200_._3_._peg_._1788

citrate lyase activation
1. ATP:3'-dephospho-CoA 5-triphosphoribosyltransferase (rxn09320_c), EC 2.4.2.52, 2.7.8.25
   ATP + Dephospho-CoA <=> Adenine + 2'-(5''-triphosphoribosyl)-3'-dephospho-CoA  (cytosol)
   Genes: 1256200_._3_._peg_._1412

Clavulanic acid biosynthesis
1. rxn03762 (rxn03762_c), EC 2.5.1.66
   L-Arginine + Glyceraldehyde3-phosphate <=> Phosphate + H+ + L-N2-(2-Carboxyethyl)arginine  (cytosol)
   Genes: 1256200_._3_._peg_._1259

Synthesis and degradation of ketone bodies
1. acetyl-CoA:acetoacetyl-CoA C-acetyltransferase (thioester-hydrolysing, carboxymethyl-forming) (rxn01454_c), EC 2.3.3.10, 4.1.3.5
   H2O + Acetyl-CoA + Acetoacetyl-CoA => CoA + H+ + HMG-CoA  (cytosol)
   Genes: 1256200_._3_._peg_._2259

Arachidonic acid metabolism
1. Glutathione: 15-HPETE oxidoreductase (rxn04841_c), EC 1.11.1.9
   2 GSH + 15(S)-HPETE <=> H2O + Oxidized glutathione + 15(S)-HETE  (cytosol)
   Genes: 1256200_._3_._peg_._756
2. Glutathione: 5-HPETE oxidoreductase (rxn04840_c), EC 1.11.1.9
   2 GSH + 5(S)-HPETE <=> H2O + Oxidized glutathione + 5-HETE  (cytosol)
   Genes: 1256200_._3_._peg_._756

Ether lipid metabolism
1. rxn07261 (rxn07261_c), EC 2.7.8.1
   CMP + 2 H+ + Plasmenylethanolamine <=> CDPethanolamine + 1-Alkenyl-2-acylglycerol  (cytosol)
   Genes: 1256200_._3_._peg_._731
2. CDPethanolamine:1-alkyl-2-acylglycerol ethanolaminephosphotransferase (rxn07100_c), EC 2.7.8.1
   CDPethanolamine + 1-Alkyl-2-acylglycerol <=> CMP + 2 H+ + 1-Alkyl-2-acylglycerophosphoethanolamine  (cytosol)
   Genes: 1256200_._3_._peg_._731

Lipoic acid metabolism
1. ATP:lipoate adenylyltransferase (rxn07584_c), EC 2.7.7.63
   ATP + Lipoate <=> PPi + Lipoyl-AMP  (cytosol)
   Genes: 1256200_._3_._peg_._2145

succinoglycan biosynthesis
1. UDP galactose:undecaprenyl-phosphate galactose phosphotransferase (rxn01119_c), EC 2.7.8.6
   UDP-galactose + Undecaprenylphosphate <=> UMP + alpha-D-Galactosyl-diphosphoundecaprenol  (cytosol)
   Genes: 1256200_._3_._peg_._2122 or 1256200_._3_._peg_._2901

Selenocompound metabolism
1. selenophosphate:L-seryl-tRNASec selenium transferase (rxn09244_c), EC 2.9.1.1
   H+ + Selenophosphate + L-Seryl-tRNA(Sec) <=> Phosphate + L-Selenocysteinyl-tRNA(Sec)  (cytosol)
   Genes: 1256200_._3_._peg_._2154 or 1256200_._3_._peg_._25

superoxide radicals degradation
1. Superoxide:superoxide oxidoreductase (rxn00206_c), EC 1.15.1.1
   2 H+ + 2 O2- => O2 + H2O2  (cytosol)
   Genes: 1256200_._3_._peg_._1907

Polycyclic aromatic hydrocarbon degradation
1. rxn03921 (rxn03921_c), EC 1.2.1.-
   H2O + NAD + 1-Hydroxy-2-naphthaldehyde <=> NADH + 2 H+ + 1-Hydroxy-2-naphthoate  (cytosol)
   Genes: 1256200_._3_._peg_._132 or 1256200_._3_._peg_._133
2. 2-formylbenzoate:NAD+ oxidoreductase (rxn03915_c), EC 1.2.1.78
   H2O + NAD + o-Formylbenzoic acid <=> NADH + 2 H+ + Phthalate  (cytosol)
   Genes: 1256200_._3_._peg_._132 or 1256200_._3_._peg_._133

Lysine degradation
1. 6-Amino-2-oxohexanoate cyclation (rxn02916_c)
   2-Oxo-6-aminocaproate => H2O + H+ + delta1-Piperideine-2-carboxylate  (cytosol)
2. N2-(D-1-carboxylethyl)-L-lysine:NADP+ oxidoreductase (L-lysine-forming) (rxn00314_c), EC 1.5.1.16
   H2O + NADP + Lysopine <=> NADPH + Pyruvate + L-Lysine + H+  (cytosol)
   Genes: 1256200_._3_._peg_._1460

Flavone and flavonol biosynthesis
1. S-Adenosyl-L-methionine:5,7,4'-trihydroxyflavone 4'-O-methyltransferase (rxn02548_c), EC 2.1.1.75
   S-Adenosyl-L-methionine + Apigenin <=> S-Adenosyl-homocysteine + H+ + Acacetin  (cytosol)
   Genes: 1256200_._3_._peg_._1996

rubber biosynthesis
1. Farnesyl diphosphate:Isopentenyl diphosphate farnesyl cistransferase (rxn03843_c), EC 2.5.1.-
   Isopentenyldiphosphate + Farnesyldiphosphate => PPi + H+ + trans,trans,cis-Geranylgeranyl diphosphate  (cytosol)
   Genes: 1256200_._3_._peg_._621

Nitrogen metabolism
1. nitrite:NADP+ oxidoreductase (rxn00572_c), EC 1.7.1.2, 1.7.1.3
   H2O + NADP + Nitrite <=> NADPH + H+ + Nitrate  (cytosol)
   Genes: 1256200_._3_._peg_._196

sophoraflavanone G biosynthesis
1. dimethylallyl-diphosphate:leachianone-G 2''-dimethylallyltransferase (rxn14090_c), EC 2.5.1.71
   DMAPP + Leachianone G <=> PPi + H+ + Sophoraflavanone G  (cytosol)
   Genes: 1256200_._3_._peg_._1859

glycerol degradation V
1. Phosphoenolpyruvate:glycerone phosphotransferase (rxn00745_c), EC 2.7.1.121
   Phosphoenolpyruvate + Glycerone <=> Pyruvate + Glycerone-phosphate  (cytosol)
   Genes: 1256200_._3_._peg_._248 or 1256200_._3_._peg_._248 or 1256200_._3_._peg_._247 or 1256200_._3_._peg_._246

heterolactic fermentation
1. rxn11040 (rxn11040_c), EC 1.1.1.343, 1.1.1.44
   NAD + 6-Phospho-D-gluconate <=> NADH + CO2 + D-Ribulose5-phosphate  (cytosol)
   Genes: 1256200_._3_._peg_._2554 or 1256200_._3_._peg_._37

ATP biosynthesis
1. F(1)-ATPase (rxn10042_c), EC 3.6.3.14, 7.1.2.2
   ADP [cytosol] + Phosphate [cytosol] + 4 H+ [extracellular] <=> H2O [cytosol] + ATP [cytosol] + 3 H+ [cytosol]
   Genes: 1256200_._3_._peg_._1404 and 1256200_._3_._peg_._1405 and 1256200_._3_._peg_._1406 and 1256200_._3_._peg_._1407 and 1256200_._3_._peg_._1408

D-Alanine metabolism
1. alanine racemase (rxn00283_c), EC 5.1.1.1
   L-Alanine <=> D-Alanine  (cytosol)
   Genes: 1256200_._3_._peg_._816 or 1256200_._3_._peg_._955
2. D-AlanineD-Alanine ligase (ADP-forming) (rxn00851_c), EC 6.3.2.4
   ATP + 2 D-Alanine => ADP + Phosphate + H+ + Ala-Ala  (cytosol)

Lipopolysaccharide biosynthesis
1. CTP:3-deoxy-D-manno-octulosonate cytidylyltransferase (rxn02405_c), EC 2.7.7.38
   CTP + KDO => PPi + H+ + CMP-KDO  (cytosol)
   Genes: 1256200_._3_._peg_._620

superpathway of methylglyoxal degradation
1. D-lactate dehydrogenase (rxn08783_c), EC 1.1.-.-, 1.1.2.4, 1.1.5.-
   D-Lactate + Ubiquinone-8 => Pyruvate + Ubiquinol-8  (cytosol)
   Genes: 1256200_._3_._peg_._1865 or 1256200_._3_._peg_._2800 or 1256200_._3_._peg_._2801 or 1256200_._3_._peg_._2903 or 1256200_._3_._peg_._491

dibenzothiophene desulfurization
1. 2'-hydroxybiphenyl-2-sulfinate sulfohydrolase (rxn05060_c), EC 3.13.1.3
   H2O + 2'-Hydroxybiphenyl-2-sulfinate <=> Sulfite + 2-Biphenylol  (cytosol)
   Genes: 1256200_._3_._peg_._1849 or 1256200_._3_._peg_._1850 or 1256200_._3_._peg_._1901 or 1256200_._3_._peg_._1902

lactose degradation II
1. 3-Ketolactose galactohydrolase (rxn03273_c), EC 3.2.1.23
   H2O + 3-Ketolactose <=> beta-D-Glucose + 3-Keto-beta-D-galactose  (cytosol)
   Genes: 1256200_._3_._peg_._1019

Carotenoid biosynthesis
1. violaxanthin-neoxanthin isomerase (epoxide-opening) (rxn04757_c), EC 5.3.99.9
   Violaxanthin <=> Neoxanthin  (cytosol)
   Genes: 1256200_._3_._peg_._2206 or 1256200_._3_._peg_._302
2. violaxanthin-neoxanthin isomerase (epoxide-opening) (rxn04760_c), EC 5.3.99.9
   9'-cis-Neoxanthin <=> 9-cis-Violaxanthin  (cytosol)
   Genes: 1256200_._3_._peg_._2206 or 1256200_._3_._peg_._302

Cyanoamino acid metabolism
1. (Z)-phenylacetaldehyde-oxime hydro-lyase (rxn07454_c), EC 4.99.1.7
   (Z)-Phenylacetaldehyde oxime <=> H2O + Benzyl cyanide  (cytosol)
   Genes: 1256200_._3_._peg_._816

ophiobolin F biosynthesis
1. geranylgeranyl-diphosphate:isopentenyl-diphosphate transtransferase (rxn05287_c), EC 2.5.1.81
   Isopentenyldiphosphate + Geranylgeranyl diphosphate => PPi + H+ + pendp  (cytosol)
   Genes: (1256200_._3_._peg_._2118 or 1256200_._3_._peg_._2119 or 1256200_._3_._peg_._423) or 1256200_._3_._peg_._422

Metabolism of xenobiotics by cytochrome P450
1. Trichloroethanol:NAD+ oxidoreductase (rxn04908_c), EC 1.1.1.1
   NADH + H+ + Chloral hydrate <=> H2O + NAD + Trichloroethanol  (cytosol)
   Genes: 1256200_._3_._peg_._1955 or 1256200_._3_._peg_._2061

Glycosphingolipid biosynthesis - ganglio series
1. CMP-N-acetylneuraminate:alpha-N-acetylneuraminyl-2,3-beta-D-galactoside alpha-2,8-N-acetylneuraminyltransferase (rxn06735_c), EC 2.4.99.8
   CMP-N-acetylneuraminate + GM3 <=> CMP + H+ + GD3  (cytosol)
   Genes: 1256200_._3_._peg_._403
2. D-Galactosyl-N-acetyl-D-galactosaminyl-(N-acetylneuraminyl)-D- galactosyl-D-glucosylceramide galactohydrolase (rxn11612_c), EC 3.2.1.23
   H2O + GM1 <=> Galactose + GM2  (cytosol)
   Genes: 1256200_._3_._peg_._1019

Benzoate degradation
1. 4-Carboxymuconolactone carboxy-lyase (rxn02483_c), EC 4.1.1.44
   H+ + 4-Carboxymuconolactone => CO2 + 3-oxoadipate-enol-lactone  (cytosol)
   Genes: 1256200_._3_._peg_._1743 or 1256200_._3_._peg_._1744
2. 4-hydroxybenzoate,NADH:oxygen oxidoreductase (1-hydroxylating, decarboxylating) (rxn00961_c), EC 1.14.13.64
   H2O + NAD + CO2 + Quinol => NADH + O2 + 2 H+ + 4-Hydroxybenzoate  (cytosol)

long-chain fatty acid activation
1. acyl-coenzyme A ligase (rxn09449_c), EC 6.2.1.3
   ATP + CoA + ocdca => PPi + AMP + H+ + strcoa  (cytosol)
   Genes: 1256200_._3_._peg_._1636
2. acyl-coenzyme A ligase (rxn05736_c), EC 6.2.1.3
   ATP + CoA + Myristic acid => PPi + AMP + H+ + Myristoyl-CoA  (cytosol)
   Genes: 1256200_._3_._peg_._1636

vicianin bioactivation
1. rxn02604 (rxn02604_c), EC 3.2.1.119
   Mandelonitrile + Vicianose <=> H2O + (R)-Vicianin  (cytosol)
   Genes: 1256200_._3_._peg_._2750

L-lysine biosynthesis V
1. rxn04658 (rxn04658_c), EC 1.2.1.-
   NADPH + H+ + N2-Acetyl-L-aminoadipyl-delta-phosphate => NADP + Phosphate + N2-Acetyl-L-aminoadipate semialdehyde  (cytosol)
   Genes: 1256200_._3_._peg_._132 or 1256200_._3_._peg_._133

superpathway of cytosolic glycolysis (plants), pyruvate dehydrogenase and TCA cycle
1. 2-Oxoglutarate dehydrogenase complex (rxn08094_c), EC 1.2.1.M9, 1.2.4.2, 1.8.1.4
   NAD + CoA + 2-Oxoglutarate <=> NADH + CO2 + Succinyl-CoA  (cytosol)
   Genes: 1256200_._3_._peg_._237

Drug metabolism - other enzymes
1. 5-fluorouridine monophosphate:diphosphate phospho-alpha-D-ribosyl-transferase (rxn11759_c), EC 2.4.2.10
   PRPP + 5-FU <=> PPi + 5-Fluorouridine monophosphate  (cytosol)
   Genes: 1256200_._3_._peg_._798
2. 5'-deoxy-5-fluorocytidine aminohydrolase (rxn11749_c), EC 3.5.4.5
   H2O + H+ + 5'-Deoxy-5-fluorocytidine <=> NH3 + Doxifluridine  (cytosol)
   Genes: 1256200_._3_._peg_._400

C5-Branched dibasic acid metabolism
1. methyloxaloacetate carboxy-lyase (2-oxobutanoate-forming) (rxn00736_c), EC 4.1.1.3
   CO2 + 2-Oxobutyrate <=> H+ + Methyloxaloacetate  (cytosol)
   Genes: 1256200_._3_._peg_._2595
2. (3S)-citramalyl-CoA hydro-lyase (itaconyl-CoA-forming) (rxn01805_c), EC 4.2.1.56
   L-Citramalyl-CoA <=> H2O + Itaconyl-CoA  (cytosol)
   Genes: 1256200_._3_._peg_._1006

Tyrosine metabolism
1. 4-Hydroxyphenylpyruvate:oxygen oxidoreductase (decarboxylating) (rxn00033_c), EC 1.2.3.13
   O2 + 2 p-hydroxyphenylpyruvate <=> 2 CO2 + 2 4-Hydroxyphenylacetate  (cytosol)
   Genes: 1256200_._3_._peg_._1561 or 1256200_._3_._peg_._1562 or 1256200_._3_._peg_._2261
2. 3,4-Dihydroxyphenylethyleneglycol:NAD+ oxidoreductase (rxn03333_c), EC 1.1.1.1
   NAD + 3,4-Dihydroxyphenylethyleneglycol <=> NADH + H+ + 3,4-Dihydroxymandelaldehyde  (cytosol)
   Genes: 1256200_._3_._peg_._1955 or 1256200_._3_._peg_._2061

sedoheptulose bisphosphate bypass
1. ATP:Sedoheptulose 7-phosphate 1-phosphotransferase (rxn01343_c), EC 2.7.1.11
   ATP + Sedoheptulose7-phosphate <=> ADP + H+ + Sedoheptulose 1,7-bisphosphate  (cytosol)
   Genes: 1256200_._3_._peg_._1612 or 1256200_._3_._peg_._1106

pentose phosphate pathway (oxidative branch) I
1. D-glucose-6-phosphate:NADP+ 1-oxidoreductase (rxn00604_c), EC 1.1.1.363, 1.1.1.49
   NADP + D-glucose-6-phosphate <=> NADPH + H+ + 6-phospho-D-glucono-1-5-lactone  (cytosol)
   Genes: 1256200_._3_._peg_._929

2'-deoxymugineic acid phytosiderophore biosynthesis
1. S-adenosyl-L-methionine:S-adenosyl-L-methionine 3-amino-3-carboxypropyltransferase (rxn00055_c), EC 2.5.1.43
   3 S-Adenosyl-L-methionine <=> 4 H+ + 3 5-Methylthioadenosine + Nicotianamine  (cytosol)
   Genes: 1256200_._3_._peg_._1188

superpathway of pentose and pentitol degradation
1. D-Arabinonate hydro-lyase (rxn02172_c), EC 4.2.1.5
   D-Arabinonate <=> H2O + 2-Dehydro-3-deoxy-D-xylonate  (cytosol)
   Genes: 1256200_._3_._peg_._251

poly(ribitol phosphate) wall teichoic acid biosynthesis I (B. subtilis)
1. UDP-N-acetyl-D-mannosamine:N-acetyl-beta-D-glucosaminyldiphosphoundecaprenol beta-1,4-N-acetylmannosaminyltransferase (rxn03852_c), EC 2.4.1.187
   UDP-N-acetyl-D-mannosamine + Undecaprenyl diphospho N-acetyl-glucosamine => UDP + N-Acetyl-beta-D-mannosaminyl-1,4-N-acetyl-D- glucosaminyldiphosphoundecaprenol  (cytosol)

enterobacterial common antigen biosynthesis
1. UDP-N-acetyl-D-glucosamine:undecaprenyl-phosphate N-acetyl-D-glucosamine phosphotransferase (rxn08040_c), EC 2.7.8.33
   UDP-N-acetylglucosamine + Undecaprenylphosphate => UMP + Undecaprenyl diphospho N-acetyl-glucosamine  (cytosol)

superpathway of ergosterol biosynthesis I
1. Squalene synthase (rxn04147_c), EC 2.5.1.21
   NADP + 2 PPi + H+ + Supraene => NADPH + 2 Farnesyldiphosphate  (cytosol)

superpathway of chorismate metabolism
1. 1,4-dihydroxy-2-naphthoate octaprenyltransferase (rxn08333_c), EC 2.5.1.74
   1-4-Dihydroxy-2-naphthoate + Farnesylfarnesylgeraniol => CO2 + PPi + 2-Demethylmenaquinol 8  (cytosol)
2. S-adenosylmethione:2-demthylmenaquinole methyltransferase (menaquinone 8) (rxn08130_c), EC 2.1.1.163
   S-Adenosyl-L-methionine + 2-Demethylmenaquinol 8 => S-Adenosyl-homocysteine + H+ + Menaquinol 8  (cytosol)